Aromatic Acid Breakdown in Serratia marcescens subsp marcescens Db11
Subsystem of EMBL GEMs Serratia marcescens subsp marcescens Db11, a genome-scale metabolic model of Serratia marcescens subsp marcescens Db11. It holds 3 reactions and 13 genes.
The model file names no subsystems; reactions are grouped by the subsystem or pathway that their identifiers have in BiGG, VMH, KEGG or MetaCyc, so a group may be only a fragment of its pathway.

1. HPA permease (3HOXPACt2pp)
   H+ [periplasm] + 3 Hydroxyphenylacetic acid [periplasm] => H+ [cytosol] + 3 Hydroxyphenylacetic acid [cytosol]
   Genes: QRD25_RS11210 or WP_016929187.1 or WP_025302515.1

2. HPA monooxygenase (3HPAOX), EC 1.14.14.9
   H+ + NADH + O2 + 3 Hydroxyphenylacetic acid => H2O + NAD+ + 3-4-Dihydroxyphenylacetate  (cytosol)
   Genes: (hpaB and WP_025305188.1) or (WP_025303881.1 and WP_025303882.1)

3. Phenylacetic acid transport via outer membrane porin (PACt1)
   Phenylacetic acid [extracellular space] <=> Phenylacetic acid [periplasm]
   Genes: WP_025301734.1 or WP_025302059.1 or WP_025302292.1 or WP_025302687.1 or WP_025303175.1 or WP_025303634.1